Acidaminococcus intestini RyC MR95 (petemeng/metagenomics-best-practices): Alanine and Aspartate Metabolism
Organism: Acidaminococcus intestini
6 reactions and 8 genes.
The model file names no subsystems; reactions are grouped by the subsystem or pathway that their identifiers have in BiGG, VMH, KEGG or MetaCyc, so a group may be only a fragment of its pathway.

1. Alanine Racemase, EC 5.1.1.1
   L-alanine <-> D-alanine  (cytosol)
   Genes: 568816.4.1761.peg

2. D-alanine--D-alanine ligase (EC 6.3.2.4)
   2 D-alanine + ATP -> ADP + D-Alanyl-D-alanine + H+ + phosphate  (cytosol)
   Genes: 568816.8.peg.1508

3. L-Alanine Transaminase, EC 2.6.1.2
   2-Oxoglutarate + L-alanine <-> L-glutamate + Pyruvate  (cytosol)

4. Aspartate Transaminase, EC 2.6.1.1
   2-Oxoglutarate + L-aspartate <-> L-glutamate + Oxaloacetate  (cytosol)
   Genes: 568816.4.1156.peg or 568816.4.1232.peg or 568816.4.403.peg or 568816.4.405.peg

5. L-Asparagine Amidohydrolase / Cyanoamino Acid Metabolism / Nitrogen Metabolism Ec:3.5.1.1 Ec:3.5.1.38
   L-asparagine + H2O -> L-aspartate + Ammonium  (cytosol)
   Genes: 568816.4.2354_15.peg

6. L-aspartase, EC 4.3.1.1
   L-aspartate -> Fumarate + Ammonium  (cytosol)
   Genes: 568816.8.peg.1109